2-Oxocarboxylic acid metabolism - Thermoanaerobacter mathranii
KEGG pathway tmt01210
Organism: Thermoanaerobacter mathranii (Prokaryotes > Bacteria > Clostridia > Thermoanaerobacter)
Projected from a reference pathway through KEGG orthologs, so not all of it need apply to this organism.
Class: Pathway map

2-Oxocarboxylic acids, also called 2-oxo acids and alpha-keto acids, are the most elementary set of metabolites that includes pyruvate (2-oxopropanoate), 2-oxobutanoate, oxaloacetate (2-oxosuccinate) and 2-oxoglutarate. This diagram illustrates the architecture of chain extension and modification reaction modules for 2-oxocarboxylic acids. The chain extension module RM001 is a tricarboxylic pathway where acetyl-CoA derived carbon is used to extend the chain length by one. The chain modification modules RM002 (including RM032) and RM033, together with a reductive amination step (RC00006 or RC00036), generate basic and branched-chain amino acids, respectively. The modification module RM030 is used in the biosynthesis of glucosinolates, a class of plant secondary metabolites, for conversion to oxime followed by addition of thio-glucose moiety. Furthermore, the chain extension from 2-oxoadipate to 2-oxosuberate is followed by coenzyme B biosynthesis in methonogenic archaea.

Valine/isoleucine biosynthesis, pyruvate => valine / 2-oxobutanoate => isoleucine (module M00019, complete in this genome):
Step 1: Pyruvate => (S)-2-Acetolactate. (S)-2-Acetolactate + CO2 <=> 2 Pyruvate (R00226, EC 2.2.1.6). Catalysed by acetolactate synthase I/II/III large subunit: Tmath_0037; acetolactate synthase I/III small subunit: Tmath_0030.
Step 2: (S)-2-Acetolactate <=> 3-Hydroxy-3-methyl-2-oxobutanoic acid (R05071, EC 1.1.1.86). Catalysed by ketol-acid reductoisomerase: Tmath_0031.
Step 3: 3-Hydroxy-3-methyl-2-oxobutanoic acid => (R)-2,3-Dihydroxy-3-methylbutanoate. (R)-2,3-Dihydroxy-3-methylbutanoate + NADP+ <=> 3-Hydroxy-3-methyl-2-oxobutanoic acid + NADPH + H+ (R04440, EC 1.1.1.86). Catalysed by ketol-acid reductoisomerase: Tmath_0031.
  Alternative to steps 2-3: (S)-2-Acetolactate => (R)-2,3-Dihydroxy-3-methylbutanoate. (R)-2,3-Dihydroxy-3-methylbutanoate + NADP+ <=> (S)-2-Acetolactate + NADPH + H+ (R04439, EC 1.1.1.86). Catalysed by ketol-acid reductoisomerase: Tmath_0031.
Step 4: (R)-2,3-Dihydroxy-3-methylbutanoate => 3-Methyl-2-oxobutanoic acid. (R)-2,3-Dihydroxy-3-methylbutanoate <=> 3-Methyl-2-oxobutanoic acid + H2O (R04441, EC 4.2.1.9). Catalysed by dihydroxy-acid dehydratase: Tmath_0036.
Step 5: 3-Methyl-2-oxobutanoic acid <=> L-Valine. L-Valine + 2-Oxoglutarate <=> 3-Methyl-2-oxobutanoic acid + L-Glutamate (R01214, EC 2.6.1.42). Catalysed by branched-chain amino acid aminotransferase: Tmath_0914.
Step 6: New starting compound: 2-Oxobutanoate => (S)-2-Aceto-2-hydroxybutanoate. Pyruvate + 2-Oxobutanoate <=> (S)-2-Aceto-2-hydroxybutanoate + CO2 (R08648, EC 2.2.1.6). Catalysed by acetolactate synthase I/II/III large subunit: Tmath_0037; acetolactate synthase I/III small subunit: Tmath_0030.
Step 7: (S)-2-Aceto-2-hydroxybutanoate <=> (R)-3-Hydroxy-3-methyl-2-oxopentanoate (R05069, EC 1.1.1.86). Catalysed by ketol-acid reductoisomerase: Tmath_0031.
Step 8: (R)-3-Hydroxy-3-methyl-2-oxopentanoate => (R)-2,3-Dihydroxy-3-methylpentanoate. (R)-2,3-Dihydroxy-3-methylpentanoate + NADP+ <=> (R)-3-Hydroxy-3-methyl-2-oxopentanoate + NADPH + H+ (R05068, EC 1.1.1.86). Catalysed by ketol-acid reductoisomerase: Tmath_0031.
Step 9: (R)-2,3-Dihydroxy-3-methylpentanoate => (S)-3-Methyl-2-oxopentanoic acid. (R)-2,3-Dihydroxy-3-methylpentanoate <=> (S)-3-Methyl-2-oxopentanoic acid + H2O (R05070, EC 4.2.1.9). Catalysed by dihydroxy-acid dehydratase: Tmath_0036.
Step 10: (S)-3-Methyl-2-oxopentanoic acid <=> L-Isoleucine. L-Isoleucine + 2-Oxoglutarate <=> (S)-3-Methyl-2-oxopentanoic acid + L-Glutamate (R02199, EC 2.6.1.42). Catalysed by branched-chain amino acid aminotransferase: Tmath_0914.

Ornithine biosynthesis, glutamate => ornithine (module M00028, complete in this genome):
Step 1: L-Glutamate => N-Acetyl-L-glutamate. Acetyl-CoA + L-Glutamate <=> CoA + N-Acetyl-L-glutamate (R00259, EC 2.3.1.1). Catalysed by glutamate N-acetyltransferase / amino-acid N-acetyltransferase: Tmath_2089.
Step 2: N-Acetyl-L-glutamate => N-Acetyl-L-glutamate 5-phosphate. ATP + N-Acetyl-L-glutamate <=> ADP + N-Acetyl-L-glutamate 5-phosphate (R02649, EC 2.7.2.8). Catalysed by acetylglutamate kinase: Tmath_2088.
Step 3: N-Acetyl-L-glutamate 5-phosphate => N-Acetyl-L-glutamate 5-semialdehyde. N-Acetyl-L-glutamate 5-semialdehyde + Orthophosphate + NADP+ <=> N-Acetyl-L-glutamate 5-phosphate + NADPH + H+ (R03443, EC 1.2.1.38). Catalysed by N-acetyl-gamma-glutamyl-phosphate reductase: Tmath_2090.
Step 4: N-Acetyl-L-glutamate 5-semialdehyde => N-Acetylornithine. N-Acetylornithine + 2-Oxoglutarate <=> N-Acetyl-L-glutamate 5-semialdehyde + L-Glutamate (R02283, EC 2.6.1.11). Catalysed by acetylornithine/N-succinyldiaminopimelate aminotransferase: Tmath_2087.
Step 5: N-Acetylornithine => L-Ornithine. N-Acetylornithine + L-Glutamate <=> L-Ornithine + N-Acetyl-L-glutamate (R02282, EC 2.3.1.35). Catalysed by glutamate N-acetyltransferase / amino-acid N-acetyltransferase: Tmath_2089.

Leucine biosynthesis, 2-oxoisovalerate => 2-oxoisocaproate (module M00432, complete in this genome):
Step 1: 3-Methyl-2-oxobutanoic acid + Acetyl-CoA => alpha-Isopropylmalate. alpha-Isopropylmalate + CoA <=> Acetyl-CoA + 3-Methyl-2-oxobutanoic acid + H2O (R01213, EC 2.3.3.13). Catalysed by 2-isopropylmalate synthase: Tmath_0032, Tmath_1610.
Step 2: alpha-Isopropylmalate => (2R,3S)-3-Isopropylmalate. alpha-Isopropylmalate <=> 2-Isopropylmaleate + H2O (R03968, EC 4.2.1.33). Catalysed by 3-isopropylmalate/(R)-2-methylmalate dehydratase large subunit: Tmath_0033; 3-isopropylmalate/(R)-2-methylmalate dehydratase small subunit: Tmath_0034. Then: (2R,3S)-3-Isopropylmalate <=> 2-Isopropylmaleate + H2O (R04001, EC 4.2.1.33). Catalysed by 3-isopropylmalate/(R)-2-methylmalate dehydratase large subunit: Tmath_0033; 3-isopropylmalate/(R)-2-methylmalate dehydratase small subunit: Tmath_0034.
Step 3: (2R,3S)-3-Isopropylmalate => 4-Methyl-2-oxopentanoate. (2R,3S)-3-Isopropylmalate + NAD+ <=> (2S)-2-Isopropyl-3-oxosuccinate + NADH + H+ (R04426, EC 1.1.1.85). Catalysed by 3-isopropylmalate dehydrogenase: Tmath_0035. Then: 4-Methyl-2-oxopentanoate + CO2 <=> (2S)-2-Isopropyl-3-oxosuccinate (R01652). Non-enzymatic.

Pyruvate oxidation, pyruvate => acetyl-CoA (module M00307, complete in this genome):
Step 1: Pyruvate + Thiamin diphosphate => 2-(alpha-Hydroxyethyl)thiamine diphosphate. Pyruvate + Thiamin diphosphate <=> 2-(alpha-Hydroxyethyl)thiamine diphosphate + CO2 (R00014, EC 2.2.1.6). Catalysed by acetolactate synthase I/II/III large subunit: Tmath_0037; acetolactate synthase I/III small subunit: Tmath_0030.
Step 2: 2-(alpha-Hydroxyethyl)thiamine diphosphate + Enzyme N6-(lipoyl)lysine => [Dihydrolipoyllysine-residue acetyltransferase] S-acetyldihydrolipoyllysine + Thiamin diphosphate. Reaction R03270. No gene is listed for this step.
Step 3: [Dihydrolipoyllysine-residue acetyltransferase] S-acetyldihydrolipoyllysine => Acetyl-CoA + Enzyme N6-(dihydrolipoyl)lysine. Reaction R02569. No gene is listed for this step.
  Alternative to steps 1-3: Pyruvate => Acetyl-CoA. Pyruvate + CoA + NAD+ <=> Acetyl-CoA + CO2 + NADH + H+ (R00209, EC 1.2.1.104). Catalysed by dihydrolipoyl dehydrogenase: Tmath_0337, Tmath_1495. Alternatively: 2 Reduced ferredoxin + Acetyl-CoA + CO2 + 2 H+ <=> 2 Oxidized ferredoxin + Pyruvate + CoA (R01196, EC 1.2.7.1, 1.2.7.11). Catalysed by 2-oxoglutarate/2-oxoacid ferredoxin oxidoreductase subunit alpha: Tmath_1875; 2-oxoglutarate/2-oxoacid ferredoxin oxidoreductase subunit beta: Tmath_1874; pyruvate-ferredoxin/flavodoxin oxidoreductase: Tmath_0499, Tmath_2023. Alternatively: Pyruvate + CoA + Oxidized flavodoxin <=> Acetyl-CoA + CO2 + Reduced flavodoxin (R10866, EC 1.2.8.1). Catalysed by pyruvate-ferredoxin/flavodoxin oxidoreductase: Tmath_0499, Tmath_2023.
Step 4: Enzyme N6-(dihydrolipoyl)lysine => Enzyme N6-(lipoyl)lysine. Enzyme N6-(dihydrolipoyl)lysine + NAD+ <=> Enzyme N6-(lipoyl)lysine + NADH + H+ (R07618, EC 1.8.1.4). Catalysed by dihydrolipoyl dehydrogenase: Tmath_0337, Tmath_1495.

Citrate cycle, first carbon oxidation, oxaloacetate => 2-oxoglutarate (module M00010, partly present):
Step 1: Oxaloacetate + Acetyl-CoA => Citrate. Reaction R00351. No gene is listed for this step.
Step 2: Citrate => Isocitrate. Citrate <=> cis-Aconitate + H2O (R01325, EC 4.2.1.3). Catalysed by aconitate hydratase A / 2-methylisocitrate dehydratase: Tmath_0528. Then: Isocitrate <=> cis-Aconitate + H2O (R01900, EC 4.2.1.3). Catalysed by aconitate hydratase A / 2-methylisocitrate dehydratase: Tmath_0528. Alternatively: Citrate <=> Isocitrate (R01324, EC 4.2.1.3). Catalysed by aconitate hydratase A / 2-methylisocitrate dehydratase: Tmath_0528.
Step 3: Isocitrate => 2-Oxoglutarate. Isocitrate + NADP+ <=> Oxalosuccinate + NADPH + H+ (R01899, EC 1.1.1.42). Catalysed by isocitrate dehydrogenase: Tmath_0443. Then: Oxalosuccinate <=> 2-Oxoglutarate + CO2 (R00268, EC 1.1.1.42). Catalysed by isocitrate dehydrogenase: Tmath_0443. Alternatively: Isocitrate + NADP+ <=> 2-Oxoglutarate + CO2 + NADPH + H+ (R00267, EC 1.1.1.42). Catalysed by isocitrate dehydrogenase: Tmath_0443.

Isoleucine biosynthesis, pyruvate => 2-oxobutanoate (module M00535, partly present):
Step 1: Pyruvate => (R)-2-Methylmalate. Reaction R07399. No gene is listed for this step.
Step 2: (R)-2-Methylmalate => 2-Methylmaleate. (R)-2-Methylmalate <=> 2-Methylmaleate + H2O (R03896, EC 4.2.1.35). Catalysed by 3-isopropylmalate/(R)-2-methylmalate dehydratase large subunit: Tmath_0033; 3-isopropylmalate/(R)-2-methylmalate dehydratase small subunit: Tmath_0034.
Step 3: 2-Methylmaleate => D-erythro-3-Methylmalate. 2-Methylmaleate + H2O <=> D-erythro-3-Methylmalate (R03898, EC 4.2.1.35). Catalysed by 3-isopropylmalate/(R)-2-methylmalate dehydratase large subunit: Tmath_0033; 3-isopropylmalate/(R)-2-methylmalate dehydratase small subunit: Tmath_0034.
Step 4: D-erythro-3-Methylmalate => 2-Oxobutanoate. 2-Oxobutanoate + CO2 + NADH + H+ <=> D-erythro-3-Methylmalate + NAD+ (R00994, EC 1.1.1.85). Catalysed by 3-isopropylmalate dehydrogenase: Tmath_0035.

Further reactions:
  L-Aspartate => 4-Phospho-L-aspartate. ATP + L-Aspartate <=> ADP + 4-Phospho-L-aspartate (R00480, EC 2.7.2.4). Catalysed by aspartate kinase: Tmath_1227.
  4-Phospho-L-aspartate => L-Aspartate 4-semialdehyde. L-Aspartate 4-semialdehyde + Orthophosphate + NADP+ <=> 4-Phospho-L-aspartate + NADPH + H+ (R02291, EC 1.2.1.11). Catalysed by aspartate-semialdehyde dehydrogenase: Tmath_0816.
  Links 2-Oxoglutarate + L-Phenylalanine and L-Glutamate + Phenylpyruvate. L-Phenylalanine + 2-Oxoglutarate <=> Phenylpyruvate + L-Glutamate (R00694, EC 2.6.1.1). Catalysed by aspartate aminotransferase: Tmath_1214.
  Links 2-Oxoglutarate + L-Tyrosine and L-Glutamate + 3-(4-Hydroxyphenyl)pyruvate. L-Tyrosine + 2-Oxoglutarate <=> 3-(4-Hydroxyphenyl)pyruvate + L-Glutamate (R00734, EC 2.6.1.1). Catalysed by aspartate aminotransferase: Tmath_1214.
  2-Oxoglutarate => Succinyl-CoA. 2 Reduced ferredoxin + Succinyl-CoA + CO2 + 2 H+ <=> 2 Oxidized ferredoxin + 2-Oxoglutarate + CoA (R01197, EC 1.2.7.11, 1.2.7.3). Catalysed by 2-oxoglutarate/2-oxoacid ferredoxin oxidoreductase subunit alpha: Tmath_1875; 2-oxoglutarate/2-oxoacid ferredoxin oxidoreductase subunit beta: Tmath_1874; 2-oxoglutarate ferredoxin oxidoreductase subunit delta: Tmath_1876; 2-oxoglutarate ferredoxin oxidoreductase subunit gamma: Tmath_1873.
  2-Oxoglutarate => Succinyl-CoA. 2-Oxoglutarate + CoA + NAD+ <=> Succinyl-CoA + CO2 + NADH + H+ (R08549, EC 1.2.1.105). Catalysed by dihydrolipoyl dehydrogenase: Tmath_0337, Tmath_1495.
  2-Oxoadipate => Glutaryl-CoA. 2-Oxoadipate + CoA + NAD+ <=> Glutaryl-CoA + CO2 + NADH + H+ (R01933, EC 1.2.1.-). Catalysed by dihydrolipoyl dehydrogenase: Tmath_0337, Tmath_1495.
  3-Methyl-2-oxobutanoic acid => 2-Methylpropanoyl-CoA. 3-Methyl-2-oxobutanoic acid + CoA + NAD+ <=> 2-Methylpropanoyl-CoA + CO2 + NADH + H+ (R01210, EC 1.2.1.25). Catalysed by dihydrolipoyl dehydrogenase: Tmath_0337, Tmath_1495.
  2-Oxobutanoate <=> (S)-2-Aminobutanoate. (S)-2-Aminobutanoate + 2-Oxoglutarate <=> 2-Oxobutanoate + L-Glutamate (R10991, EC 2.6.1.42). Catalysed by branched-chain amino acid aminotransferase: Tmath_0914.
  (S)-3-Methyl-2-oxopentanoic acid => (S)-2-Methylbutanoyl-CoA. (S)-3-Methyl-2-oxopentanoic acid + CoA + NAD+ <=> (S)-2-Methylbutanoyl-CoA + CO2 + NADH + H+ (R03171, EC 1.2.1.25). Catalysed by dihydrolipoyl dehydrogenase: Tmath_0337, Tmath_1495.
  Oxaloacetate <=> L-Aspartate. L-Aspartate + 2-Oxoglutarate <=> Oxaloacetate + L-Glutamate (R00355, EC 2.6.1.1). Catalysed by aspartate aminotransferase: Tmath_1214.
  alpha-Isopropylmalate => (2R,3S)-3-Isopropylmalate. (2R,3S)-3-Isopropylmalate <=> alpha-Isopropylmalate (R10170, EC 4.2.1.33). Catalysed by 3-isopropylmalate/(R)-2-methylmalate dehydratase large subunit: Tmath_0033; 3-isopropylmalate/(R)-2-methylmalate dehydratase small subunit: Tmath_0034.
  (2R,3S)-3-Isopropylmalate => 4-Methyl-2-oxopentanoate. (2R,3S)-3-Isopropylmalate + NAD+ <=> 4-Methyl-2-oxopentanoate + CO2 + NADH + H+ (R10052, EC 1.1.1.85). Catalysed by 3-isopropylmalate dehydrogenase: Tmath_0035.
  4-Methyl-2-oxopentanoate <=> L-Leucine. L-Leucine + 2-Oxoglutarate <=> 4-Methyl-2-oxopentanoate + L-Glutamate (R01090, EC 2.6.1.42). Catalysed by branched-chain amino acid aminotransferase: Tmath_0914.
  4-Methyl-2-oxopentanoate => 3-Methylbutanoyl-CoA. 4-Methyl-2-oxopentanoate + CoA + NAD+ <=> 3-Methylbutanoyl-CoA + CO2 + NADH + H+ (R01651, EC 1.2.1.25). Catalysed by dihydrolipoyl dehydrogenase: Tmath_0337, Tmath_1495.
  2-(2'-Methylthio)ethylmalic acid <=> 3-(2'-Methylthio)ethylmalic acid (R08620, EC 4.2.1.170). Catalysed by 3-isopropylmalate/(R)-2-methylmalate dehydratase large subunit: Tmath_0033.
  Links 2-Oxo-5-methylthiopentanoic acid and Homomethionine. 2-Oxo-5-methylthiopentanoic acid + L-Amino acid <=> Homomethionine + 2-Oxo acid (R08622, EC 2.6.1.-). Catalysed by branched-chain amino acid aminotransferase: Tmath_0914.
  2-(3'-Methylthio)propylmalic acid <=> 3-(3'-Methylthio)propylmalic acid (R08624, EC 4.2.1.170). Catalysed by 3-isopropylmalate/(R)-2-methylmalate dehydratase large subunit: Tmath_0033.
  Links 2-Oxo-6-methylthiohexanoic acid and Dihomomethionine. 2-Oxo-6-methylthiohexanoic acid + L-Amino acid <=> Dihomomethionine + 2-Oxo acid (R08626, EC 2.6.1.-). Catalysed by branched-chain amino acid aminotransferase: Tmath_0914.
  2-(4'-Methylthio)butylmalic acid <=> 3-(4'-Methylthio)butylmalic acid (R08628, EC 4.2.1.170). Catalysed by 3-isopropylmalate/(R)-2-methylmalate dehydratase large subunit: Tmath_0033.
  2-(5'-Methylthio)pentylmalic acid <=> 3-(5'-Methylthio)pentylmalic acid (R08634, EC 4.2.1.170). Catalysed by 3-isopropylmalate/(R)-2-methylmalate dehydratase large subunit: Tmath_0033.
  2-(6'-Methylthio)hexylmalic acid <=> 3-(6'-Methylthio)hexylmalic acid (R08641, EC 4.2.1.170). Catalysed by 3-isopropylmalate/(R)-2-methylmalate dehydratase large subunit: Tmath_0033.
  2-(7'-Methylthio)heptylmalic acid <=> 3-(7'-Methylthio)heptylmalic acid (R08645, EC 4.2.1.170). Catalysed by 3-isopropylmalate/(R)-2-methylmalate dehydratase large subunit: Tmath_0033.

Modules complete in this genome:
  Valine/isoleucine biosynthesis, pyruvate => valine / 2-oxobutanoate => isoleucine (M00019)
  Ornithine biosynthesis, glutamate => ornithine (M00028)
  Leucine biosynthesis, 2-oxoisovalerate => 2-oxoisocaproate (M00432)
  Pyruvate oxidation, pyruvate => acetyl-CoA (M00307)
